One subsystem of Prokaryote_Universal (emmamglass/reconstructor), a genome-scale metabolic model of an organism or community that the file does not name: 21 reactions.
The model file names no subsystems; reactions are grouped by the subsystem or pathway that their identifiers have in BiGG, VMH, KEGG or MetaCyc, so a group may be only a fragment of its pathway.

reaction | equation | compartment | EC | gene rule | PMID
Acyl-Coenzyme A Ligase | ATP + CoA + Myristic acid => PPi + AMP + H+ + Myristoyl-CoA | cytosol | 6.2.1.3 | - | -
Acyl-Coenzyme A Ligase | ATP + CoA + ocdca => PPi + AMP + H+ + strcoa | cytosol | 6.2.1.3 | - | -
Acyl-Coenzyme A Ligase | ATP + CoA + Myristic acid => PPi + AMP + H+ + Myristoyl-CoA | cytosol | 6.2.1.3 | - | -
Acyl-Coenzyme A Ligase | ATP + CoA + Arachidic acid => PPi + AMP + H+ + Icosanoyl-CoA | cytosol | 6.2.1.3 | - | -
Acyl-Coenzyme A Ligase | ATP + CoA + Docosanoate => PPi + AMP + H+ + Behenoyl-CoA | cytosol | 6.2.1.3 | - | -
Acyl-Coenzyme A Ligase | ATP + CoA + Arachidic acid => PPi + AMP + H+ + Icosanoyl-CoA | cytosol | 6.2.1.3 | - | -
Acyl-Coenzyme A Ligase | ATP + CoA + Docosanoate => PPi + AMP + H+ + Behenoyl-CoA | cytosol | 6.2.1.3 | - | -
Acyl-Coenzyme A Ligase | ATP + CoA + Myristic acid => PPi + AMP + H+ + Myristoyl-CoA | cytosol | 6.2.1.3 | - | -
Acyl-Coenzyme A Ligase | ATP + CoA + ocdca => PPi + AMP + H+ + strcoa | cytosol | 6.2.1.3 | - | -
Acyl-Coenzyme A Ligase | ATP + CoA + Arachidic acid => PPi + AMP + H+ + Icosanoyl-CoA | cytosol | 6.2.1.3 | - | -
Acyl-Coenzyme A Ligase | ATP + CoA + Docosanoate => PPi + AMP + H+ + Behenoyl-CoA | cytosol | 6.2.1.3 | - | -
Acyl-Coenzyme A Ligase | ATP + CoA + Myristic acid => PPi + AMP + H+ + Myristoyl-CoA | cytosol | 6.2.1.3 | - | -
Acyl-Coenzyme A Ligase | ATP + CoA + ocdca => PPi + AMP + H+ + strcoa | cytosol | 6.2.1.3 | - | -
Acyl-Coenzyme A Ligase | ATP + CoA + Arachidic acid => PPi + AMP + H+ + Icosanoyl-CoA | cytosol | 6.2.1.3 | - | -
Acyl-Coenzyme A Ligase | ATP + CoA + Docosanoate => PPi + AMP + H+ + Behenoyl-CoA | cytosol | 6.2.1.3 | - | -
Acyl-Coenzyme A Ligase | ATP + CoA + Myristic acid => PPi + AMP + H+ + Myristoyl-CoA | cytosol | 6.2.1.3 | - | -
Acyl-Coenzyme A Ligase | ATP + CoA + ocdca => PPi + AMP + H+ + strcoa | cytosol | 6.2.1.3 | - | -
Acyl-Coenzyme A Ligase | ATP + CoA + Arachidic acid => PPi + AMP + H+ + Icosanoyl-CoA | cytosol | 6.2.1.3 | - | -
Acyl-Coenzyme A Ligase | ATP + CoA + Docosanoate => PPi + AMP + H+ + Behenoyl-CoA | cytosol | 6.2.1.3 | - | -
Acyl-Coenzyme A Ligase | ATP + CoA + ocdca => PPi + AMP + H+ + strcoa | cytosol | 6.2.1.3 | - | -
rxn43010_c | ATP + CoA + Long-Chain-Fatty-Acids <=> PPi + AMP + H+ + Long-Chain-Acyl-CoAs | cytosol | - | - | -

Subsystem: long-chain fatty acid activation